# Glycolysis / Gluconeogenesis - Salmonella enterica subsp. enterica serovar Typhimurium 14028S
KEGG pathway seo00010
Organism: Salmonella enterica subsp. enterica serovar Typhimurium 14028S (Prokaryotes > Bacteria > Enterobacteria > Salmonella)
Genes are placed on KEGG's reference pathway by orthology. The organism may not use every step.
Class: Metabolism > Carbohydrate metabolism

Glycolysis is the process of converting glucose into pyruvate and generating small amounts of ATP (energy) and NADH (reducing power). It is a central pathway that produces important precursor metabolites: six-carbon compounds of glucose-6P and fructose-6P and three-carbon compounds of glycerone-P, glyceraldehyde-3P, glycerate-3P, phosphoenolpyruvate, and pyruvate. Acetyl-CoA, another important precursor metabolite, is produced by oxidative decarboxylation of pyruvate. When the enzyme genes of this pathway are examined in completely sequenced genomes, the reaction steps of three-carbon compounds from glycerone-P to pyruvate form a conserved core module, which is found in almost all organisms and which sometimes contains operon structures in bacterial genomes. Gluconeogenesis is a synthesis pathway of glucose from noncarbohydrate precursors. It is essentially a reversal of glycolysis with minor variations of alternative paths.

## Glycolysis (Embden-Meyerhof pathway), glucose => pyruvate (module M00001, complete in this genome)
1. alpha-D-Glucose => alpha-D-Glucose 6-phosphate. ATP + alpha-D-Glucose <=> ADP + alpha-D-Glucose 6-phosphate (R01786, EC 2.7.1.2). Catalysed by glucokinase: glk (STM14_2956).
2. alpha-D-Glucose 6-phosphate <=> D-Fructose 6-phosphate (R13199, EC 5.3.1.9). Catalysed by glucose-6-phosphate isomerase: pgi (STM14_5075); glucose-6-phosphate isomerase, archaeal: STM14_3322.
3. D-Fructose 6-phosphate => D-Fructose 1,6-bisphosphate. ATP + D-Fructose 6-phosphate <=> ADP + D-Fructose 1,6-bisphosphate (R00756, EC 2.7.1.11). Catalysed by 6-phosphofructokinase 1: pfkA (STM14_4885); 6-phosphofructokinase 2: pfkB (STM14_1610).
4. D-Fructose 1,6-bisphosphate <=> Glycerone phosphate + D-Glyceraldehyde 3-phosphate (R01068, EC 4.1.2.13). Catalysed by fructose-bisphosphate aldolase, class II: fba (STM14_3708); fructose-bisphosphate aldolase, class I: fbaB (STM14_2642).
5. Glycerone phosphate <=> D-Glyceraldehyde 3-phosphate. D-Glyceraldehyde 3-phosphate <=> Glycerone phosphate (R01015, EC 5.3.1.1). Catalysed by triosephosphate isomerase (TIM): tpiA (STM14_4906).
6. D-Glyceraldehyde 3-phosphate <=> 3-Phospho-D-glyceroyl phosphate. D-Glyceraldehyde 3-phosphate + Orthophosphate + NAD+ <=> 3-Phospho-D-glyceroyl phosphate + NADH + H+ (R01061, EC 1.2.1.12). Catalysed by glyceraldehyde 3-phosphate dehydrogenase (phosphorylating): gapA (STM14_1565).
7. 3-Phospho-D-glyceroyl phosphate <=> 3-Phospho-D-glycerate. ATP + 3-Phospho-D-glycerate <=> ADP + 3-Phospho-D-glyceroyl phosphate (R01512, EC 2.7.2.3). Catalysed by phosphoglycerate kinase: pgk (STM14_3709).
8. 3-Phospho-D-glycerate <=> 2-Phospho-D-glycerate. 2-Phospho-D-glycerate <=> 3-Phospho-D-glycerate (R01518, EC 5.4.2.11, 5.4.2.12). Catalysed by 2,3-bisphosphoglycerate-dependent phosphoglycerate mutase: gpmA (STM14_0896); 2,3-bisphosphoglycerate-independent phosphoglycerate mutase: pmgI (STM14_4464); 2,3-bisphosphoglycerate-dependent phosphoglycerate mutase: gpmB (STM14_5506).
9. 2-Phospho-D-glycerate <=> Phosphoenolpyruvate. 2-Phospho-D-glycerate <=> Phosphoenolpyruvate + H2O (R00658, EC 4.2.1.11). Catalysed by enolase 1/2/3: eno (STM14_3557).
10. Phosphoenolpyruvate => Pyruvate. ATP + Pyruvate <=> ADP + Phosphoenolpyruvate (R00200, EC 2.7.1.40). Catalysed by pyruvate kinase: pykA (STM14_2296), pykF (STM14_1672).

## Gluconeogenesis, oxaloacetate => fructose-6P (module M00003, complete in this genome)
1. Oxaloacetate => Phosphoenolpyruvate. ATP + Oxaloacetate <=> ADP + Phosphoenolpyruvate + CO2 (R00341, EC 4.1.1.49). Catalysed by phosphoenolpyruvate carboxykinase (ATP): pckA (STM14_4215).
2. Phosphoenolpyruvate <=> 2-Phospho-D-glycerate. Reaction R00658 (eno), as in step 9 of module M00001.
3. 2-Phospho-D-glycerate <=> 3-Phospho-D-glycerate. Reaction R01518 (gpmA, pmgI, gpmB), as in step 8 of module M00001.
4. 3-Phospho-D-glycerate <=> 3-Phospho-D-glyceroyl phosphate. Reaction R01512 (pgk), as in step 7 of module M00001.
5. 3-Phospho-D-glyceroyl phosphate <=> D-Glyceraldehyde 3-phosphate. Reaction R01061 (gapA), as in step 6 of module M00001.
6. D-Glyceraldehyde 3-phosphate <=> Glycerone phosphate. Reaction R01015 (tpiA), as in step 5 of module M00001.
7. Glycerone phosphate + D-Glyceraldehyde 3-phosphate <=> D-Fructose 1,6-bisphosphate. Reaction R01068 (fba, fbaB), as in step 4 of module M00001.
8. D-Fructose 1,6-bisphosphate => D-Fructose 6-phosphate. D-Fructose 1,6-bisphosphate + H2O <=> D-Fructose 6-phosphate + Orthophosphate (R00762, EC 3.1.3.11). Catalysed by fructose-1,6-bisphosphatase II: glpX (STM14_4911); fructose-1,6-bisphosphatase I: fbp (STM14_5302).

## Pyruvate oxidation, pyruvate => acetyl-CoA (module M00307, complete in this genome)
1. Pyruvate + Thiamin diphosphate => 2-(alpha-Hydroxyethyl)thiamine diphosphate. Pyruvate + Thiamin diphosphate <=> 2-(alpha-Hydroxyethyl)thiamine diphosphate + CO2 (R00014, EC 1.2.4.1). Catalysed by pyruvate dehydrogenase E1 component: aceE (STM14_0183).
2. 2-(alpha-Hydroxyethyl)thiamine diphosphate + Enzyme N6-(lipoyl)lysine <=> [Dihydrolipoyllysine-residue acetyltransferase] S-acetyldihydrolipoyllysine + Thiamin diphosphate (R03270, EC 1.2.4.1). Catalysed by pyruvate dehydrogenase E1 component: aceE.
3. [Dihydrolipoyllysine-residue acetyltransferase] S-acetyldihydrolipoyllysine <=> Acetyl-CoA + Enzyme N6-(dihydrolipoyl)lysine. Acetyl-CoA + Enzyme N6-(dihydrolipoyl)lysine <=> CoA + [Dihydrolipoyllysine-residue acetyltransferase] S-acetyldihydrolipoyllysine (R02569, EC 2.3.1.12). Catalysed by pyruvate dehydrogenase E2 component (dihydrolipoyllysine-residue acetyltransferase): aceF (STM14_0184).
* Alternative to steps 1-3: Pyruvate => Acetyl-CoA. Pyruvate + CoA + NAD+ <=> Acetyl-CoA + CO2 + NADH + H+ (R00209, EC 1.2.1.104). Catalysed by pyruvate dehydrogenase E1 component: aceE; dihydrolipoyl dehydrogenase: lpdA (STM14_0185); pyruvate dehydrogenase E2 component (dihydrolipoyllysine-residue acetyltransferase): aceF. Alternatively: 2 Reduced ferredoxin + Acetyl-CoA + CO2 + 2 H+ <=> 2 Oxidized ferredoxin + Pyruvate + CoA (R01196, EC 1.2.7.1). Catalysed by pyruvate-ferredoxin/flavodoxin oxidoreductase: nifJ (STM14_1995). Alternatively: Pyruvate + CoA + Oxidized flavodoxin <=> Acetyl-CoA + CO2 + Reduced flavodoxin (R10866, EC 1.2.8.1). Catalysed by pyruvate-ferredoxin/flavodoxin oxidoreductase: nifJ.
4. Enzyme N6-(dihydrolipoyl)lysine <=> Enzyme N6-(lipoyl)lysine. Enzyme N6-(dihydrolipoyl)lysine + NAD+ <=> Enzyme N6-(lipoyl)lysine + NADH + H+ (R07618, EC 1.8.1.4). Catalysed by dihydrolipoyl dehydrogenase: lpdA.

## Further reactions
* alpha-D-Glucose <=> beta-D-Glucose (R01602, EC 5.1.3.3). Catalysed by aldose 1-epimerase: galM (STM14_0898), yihR (STM14_4833).
* beta-D-Glucose => beta-D-Glucose 6-phosphate. ATP + beta-D-Glucose <=> ADP + beta-D-Glucose 6-phosphate (R01600, EC 2.7.1.2). Catalysed by glucokinase: glk.
* alpha-D-Glucose 6-phosphate <=> beta-D-Glucose 6-phosphate (R02739, EC 5.1.3.15, 5.3.1.9). Catalysed by glucose-6-phosphate 1-epimerase: yeaD (STM14_1563); glucose-6-phosphate isomerase: pgi; glucose-6-phosphate isomerase, archaeal: STM14_3322.
* alpha-D-Glucose 6-phosphate <=> beta-D-Fructose 6-phosphate (R02740, EC 5.3.1.9). Catalysed by glucose-6-phosphate isomerase: pgi; glucose-6-phosphate isomerase, archaeal: STM14_3322.
* Pyruvate <=> Phosphoenolpyruvate. ATP + Pyruvate + H2O <=> AMP + Phosphoenolpyruvate + Orthophosphate (R00199, EC 2.7.9.2). Catalysed by pyruvate, water dikinase: pps (STM14_1639).
* Acetate => Acetyl-CoA. ATP + Acetate + CoA <=> AMP + Diphosphate + Acetyl-CoA (R00235, EC 6.2.1.1). Catalysed by acetyl-CoA synthetase: acs (STM14_5141).
* Acetaldehyde <=> Acetate. Acetaldehyde + NADP+ + H2O <=> Acetate + NADPH + H+ (R00711, EC 1.2.1.-). Catalysed by aldehyde dehydrogenase: aldB (STM14_4438).
* Ethanol <=> Acetaldehyde. Ethanol + NADP+ <=> Acetaldehyde + NADPH + H+ (R00746, EC 1.1.1.2). Catalysed by alcohol/geraniol dehydrogenase (NADP+): yjgB (STM14_5383).
* Ethanol <=> Acetaldehyde. Ethanol + NAD+ <=> Acetaldehyde + NADH + H+ (R00754, EC 1.1.1.1). Catalysed by alcohol dehydrogenase: STM14_4863; S-(hydroxymethyl)glutathione dehydrogenase / alcohol dehydrogenase: STM14_1968; alcohol dehydrogenase: eutG (STM14_3019); acetaldehyde dehydrogenase / alcohol dehydrogenase: adhE (STM14_2113); alcohol dehydrogenase, propanol-preferring: adhP (STM14_1891).
* D-Glucose 1-phosphate => alpha-D-Glucose. D-Glucose 1-phosphate + H2O <=> alpha-D-Glucose + Orthophosphate (R00947, EC 3.1.3.10). Catalysed by glucose-1-phosphatase: agp (STM14_1270); glucose-1-phosphatase: yihX (STM14_4840).
* D-Glucose 1-phosphate <=> alpha-D-Glucose 6-phosphate (R00959, EC 5.4.2.2). Catalysed by phosphoglucomutase: pgm (STM14_0815).
* D-Glucose => alpha-D-Glucose 6-phosphate. Protein N(pi)-phospho-L-histidine + D-Glucose <=> Protein histidine + alpha-D-Glucose 6-phosphate (R02738, EC 2.7.1.199). Catalysed by sugar PTS system EIIA component: crr (STM14_2991); glucose PTS system EIIB component: ptsG (STM14_1377).
* Salicin => Salicin 6-phosphate. Protein N(pi)-phospho-L-histidine + Salicin <=> Protein histidine + Salicin 6-phosphate (R04394, EC 2.7.1.-). Catalysed by sugar PTS system EIIA component: crr.
* Salicin 6-phosphate => beta-D-Glucose 6-phosphate. Salicin 6-phosphate + H2O <=> Salicyl alcohol + beta-D-Glucose 6-phosphate (R05134, EC 3.2.1.86). Catalysed by 6-phospho-beta-glucosidase: celF (STM14_1598); 6-phospho-beta-glucosidase: bglA (STM14_3684), STM14_4554.
* Arbutin => Arbutin 6-phosphate. Protein N(pi)-phospho-L-histidine + Arbutin <=> Protein histidine + Arbutin 6-phosphate (R05132, EC 2.7.1.-). Catalysed by sugar PTS system EIIA component: crr.
* Arbutin 6-phosphate => beta-D-Glucose 6-phosphate. Arbutin 6-phosphate + H2O <=> Hydroquinone + beta-D-Glucose 6-phosphate (R05133, EC 3.2.1.86). Catalysed by 6-phospho-beta-glucosidase: celF; 6-phospho-beta-glucosidase: bglA, STM14_4554.

## Compounds on the reference map, across all species
Pyruvate; Acetyl-CoA; D-Glucose; Acetate; Oxaloacetate; Thiamin diphosphate; Phosphoenolpyruvate; Acetaldehyde; D-Fructose 6-phosphate; D-Glucose 1-phosphate; Glycerone phosphate; D-Glyceraldehyde 3-phosphate; (S)-Lactate; 3-Phospho-D-glycerate; beta-D-Glucose; 3-Phospho-D-glyceroyl phosphate; alpha-D-Glucose; D-Fructose 1,6-bisphosphate; Ethanol; 2-Phospho-D-glycerate; alpha-D-Glucose 6-phosphate; 2,3-Bisphospho-D-glycerate; beta-D-Glucose 6-phosphate; Salicin; 2-(alpha-Hydroxyethyl)thiamine diphosphate; Arbutin; Arbutin 6-phosphate; Salicin 6-phosphate; Enzyme N6-(lipoyl)lysine; Enzyme N6-(dihydrolipoyl)lysine; [Dihydrolipoyllysine-residue acetyltransferase] S-acetyldihydrolipoyllysine

## Modules complete in this genome
* Glycolysis, core module involving three-carbon compounds (M00002)
* Gluconeogenesis, oxaloacetate => fructose-6P (M00003)
* Glycolysis (Embden-Meyerhof pathway), glucose => pyruvate (M00001)
* Pyruvate oxidation, pyruvate => acetyl-CoA (M00307)

## Related pathways
* Citrate cycle (TCA cycle); Pentose phosphate pathway; Starch and sucrose metabolism; Pyruvate metabolism; Propanoate metabolism; Carbon fixation by Calvin cycle
